Cardiolipin Biosynthesis CL(a-13:0/i-21:0/i-24:0/i-13:0) (SMP0048466, PW049372)

Organism: Homo sapiens
Category: Disease

Summary:
Cardiolipin (CL) is an important component of the inner mitochondrial membrane where it constitutes about 20% of the total lipid composition. It is essential for the optimal function of numerous enzymes that are involved in mitochondrial energy metabolism. (Wikipedia) Cardiolipin biosynthesis occurs mainly in the mitochondria, but there also exists an alternative synthesis route for CDP-diacylglycerol that takes place in the endoplasmic reticulum. This second route may supplement this pathway. All membrane-localized enzymes are coloured dark green in the image. First, dihydroxyacetone phosphate (or glycerone phosphate) from glycolysis is used by the cytosolic enzyme glycerol-3-phosphate dehydrogenase [NAD(+)] to synthesize sn-glycerol 3-phosphate. Second, the mitochondrial outer membrane enzyme glycerol-3-phosphate acyltransferase esterifies an acyl-group to the sn-1 position of sn-glycerol 3-phosphate to form 1-acyl-sn-glycerol 3-phosphate (lysophosphatidic acid or LPA). Third, the enzyme 1-acyl-sn-glycerol-3-phosphate acyltransferase converts LPA into phosphatidic acid (PA or 1,2-diacyl-sn-glycerol 3-phosphate) by esterifying an acyl-group to the sn-2 position of the glycerol backbone. PA is then transferred to the inner mitochondrial membrane to continue cardiolipin synthesis. Fourth, magnesium-dependent phosphatidate cytidylyltransferase catalyzes the conversion of PA into CDP-diacylglycerol. Fifth, CDP-diacylglycerol--glycerol-3-phosphate 3-phosphatidyltransferase synthesizes phosphatidylglycerophosphate (PGP). Sixth, phosphatidylglycerophosphatase and protein-tyrosine phosphatase dephosphorylates PGP to form phosphatidylglycerol (PG). Last, cardiolipin synthase catalyzes the synthesis of cardiolipin by transferring a phosphatidyl group from a second CDP-diacylglycerol to PG. It requires a divalent metal cation cofactor. Newly synthesized cardiolipins undergo remodeling, a process carried out by the enzyme tafazzin. A mutated tafazzin gene disrupts this post-synthetic remodeling and causes Barth syndrome (BTHS), an X-linked human disease (PMID: 16973164). BTHS patients seem to lack acyl specificity and consequently, many potential cardiolipin species can exist (PMID: 16226238).

Proteins:
Phosphatidate cytidylyltransferase 2 (CDS2, O95674); Cardiolipin synthase (CRLS1, Q9UJA2); CDP-diacylglycerol--glycerol-3-phosphate 3-phosphatidyltransferase, mitochondrial (PGS1, Q32NB8); Glycerol-3-phosphate acyltransferase 1, mitochondrial (GPAM, Q9HCL2); Glycerol-3-phosphate dehydrogenase [NAD(+)], cytoplasmic (GPD1, P21695); Phosphatidylglycerophosphatase and protein-tyrosine phosphatase 1 (PTPMT1, Q8WUK0); 1-acyl-sn-glycerol-3-phosphate acyltransferase epsilon (AGPAT5, Q9NUQ2)

Metabolites:
Anteisotridecanoyl-CoA; CDP-DG(a-13:0/i-21:0); CDP-DG(i-24:0/i-13:0); CL(a-13:0/i-21:0/i-24:0/i-13:0); Coenzyme A; Cytidine monophosphate; Cytidine triphosphate; Dihydroxyacetone phosphate; Glycerol 3-phosphate; Hydrogen Ion; Isoheneicosanoyl-CoA; LPA(a-13:0/0:0); NAD; NADH; PA(a-13:0/i-21:0); PG(a-13:0/i-21:0); PGP(a-13:0/i-21:0); Phosphate; Pyrophosphate; Water

Reactions:
1. NADH + Dihydroxyacetone phosphate + Hydrogen Ion => NAD + Glycerol 3-phosphate; catalysed by Glycerol-3-phosphate dehydrogenase [NAD(+)], cytoplasmic (GPD1)
2. Anteisotridecanoyl-CoA + Glycerol 3-phosphate => Coenzyme A + LPA(a-13:0/0:0); catalysed by Glycerol-3-phosphate acyltransferase 1, mitochondrial (GPAM)
3. Isoheneicosanoyl-CoA + LPA(a-13:0/0:0) => Coenzyme A + PA(a-13:0/i-21:0); catalysed by 1-acyl-sn-glycerol-3-phosphate acyltransferase epsilon (AGPAT5)
4. Cytidine triphosphate + PA(a-13:0/i-21:0) => CDP-DG(a-13:0/i-21:0) + Pyrophosphate; catalysed by Phosphatidate cytidylyltransferase 2 (CDS2); EC 2.7.7.41
5. CDP-DG(a-13:0/i-21:0) + Glycerol 3-phosphate => Cytidine monophosphate + PGP(a-13:0/i-21:0); catalysed by CDP-diacylglycerol--glycerol-3-phosphate 3-phosphatidyltransferase, mitochondrial (PGS1); EC 2.7.8.5
6. PGP(a-13:0/i-21:0) + Water => PG(a-13:0/i-21:0) + Phosphate; catalysed by Phosphatidylglycerophosphatase and protein-tyrosine phosphatase 1 (PTPMT1)
7. PG(a-13:0/i-21:0) + CDP-DG(i-24:0/i-13:0) => Cytidine monophosphate + CL(a-13:0/i-21:0/i-24:0/i-13:0); catalysed by Cardiolipin synthase (CRLS1)

Linked pathways:
Glycolysis via Dihydroxyacetone phosphate

References:
PMID 16678169, PMID 21173190, PMID 22409430, PMID 18238778, PMID 16460752, PMID 24549054, PMID 7772607, PMID 14702039, PMID 17974005